reductive acetyl coenzyme A pathway I (homoacetogenic bacteria) in an organism or community that the file does not name
Subsystem of GCA_013009555.1 (dienerlab/2026_strain_course), a genome-scale metabolic model of an organism or community that the file does not name. It holds 3 reactions and 2 genes.

1. Formate:tetrahydrofolate ligase (ADP-forming) (rxn00690_c0), EC 6.3.4.3
   ATP + Formate + Tetrahydrofolate → Phosphate + ADP + 10-Formyltetrahydrofolate  (cytosol)
   Genes: CP046176_1_1870

2. 5,10-Methenyltetrahydrofolate 5-hydrolase(decyclizing) (rxn01211_c0), EC 3.5.4.9
   H2O + 5-10-Methenyltetrahydrofolate ⇌ H+ + 10-Formyltetrahydrofolate  (cytosol)
   Genes: CP046176_1_871

3. 5,10-methylenetetrahydrofolate:NADP+ oxidoreductase (rxn00907_c0), EC 1.5.1.5
   NADP + 5-10-Methylenetetrahydrofolate ⇌ NADPH + 5-10-Methenyltetrahydrofolate  (cytosol)
   Genes: CP046176_1_871

Genes: CP046176_1_1870, CP046176_1_871